A KEGG organism pathway
Organism: Bdellovibrio sp. ZAP7 (Prokaryotes > Bacteria > Bdellovibrionota > Bdellovibrio)
Derived from the reference map by orthology, which does not show that the pathway is active here.

## Reactions
  1-Acyl-sn-glycerol 3-phosphate => Phosphatidate. Phosphatidate + CoA <=> 1-Acyl-sn-glycerol 3-phosphate + Acyl-CoA (R02241, EC 2.3.1.51). Catalysed by 1-acyl-sn-glycerol-3-phosphate acyltransferase: DOM22_04430, DOM22_11290, DOM22_14250.
  Glycerol => sn-Glycerol 3-phosphate. ATP + Glycerol <=> ADP + sn-Glycerol 3-phosphate (R00847, EC 2.7.1.30). Catalysed by glycerol kinase: glpK (DOM22_06280).
  1,2-Diacyl-sn-glycerol => 1,2-Diacyl-3-alpha-D-glucosyl-sn-glycerol. UDP-glucose + 1,2-Diacyl-sn-glycerol <=> UDP + 1,2-Diacyl-3-alpha-D-glucosyl-sn-glycerol (R10850, EC 2.4.1.337). Catalysed by 1,2-diacylglycerol 3-alpha-glucosyltransferase: DOM22_16720.
  D-Glyceraldehyde <=> D-Glycerate. D-Glyceraldehyde + NAD+ + H2O <=> D-Glycerate + NADH + H+ (R01752, EC 1.2.1.3). Catalysed by aldehyde dehydrogenase (NAD+): DOM22_12170.
  Glycerol <=> D-Glyceraldehyde. Glycerol + NADP+ <=> D-Glyceraldehyde + NADPH + H+ (R01041, EC 1.1.1.2). Catalysed by alcohol dehydrogenase (NADP+): DOM22_01250, DOM22_04980.

Name of this pathway: Glycerolipid metabolism - Bdellovibrio sp. ZAP7
KEGG pathway bdz00561
Class: Metabolism > Lipid metabolism
